One subsystem of Path2Models BMID000000141462, a genome-scale metabolic model of Cellulophaga lytica (strain ATCC 23178 / DSM 7489 / JCM 8516 / NBRC 14961 / NCIMB 1423 / VKM B-1433 / Cy l20): 1 reaction and 1 gene.
The model assigns no subsystems; reactions are grouped by the KEGG pathway of their KEGG reaction, so a group may be only a fragment of its pathway. Arrows are two-way because the pipeline did not curate directions.

1. retinyl-palmitate palmitohydrolase, EC 3.1.1.-, 3.1.1.1, 3.1.1.13, 3.1.1.21, 3.1.1.3, 3.1.1.64
   H2O + all-trans-retinyl palmitate ⇌ H(+) + palmitate + all-trans-retinol  (intracellular)
   Genes: MetaCyc_GHJM_2791_MONOMER

Subsystem: Retinol metabolism